One subsystem of KBase model GCF_000807275.1, a genome-scale metabolic model of Frischella perrara: 8 reactions and 5 genes.
The model file names no subsystems; reactions are grouped by the subsystem or pathway that their identifiers have in BiGG, VMH, KEGG or MetaCyc, so a group may be only a fragment of its pathway.

1. 5-methyltetrahydrofolate:NADP+ oxidoreductase, EC 1.5.1.20
   NADP + 5-Methyltetrahydrofolate <-> NADPH + H+ + 5-10-Methylenetetrahydrofolate  (cytosol)
   Genes: FPB0191_RS11345

2. 5,10-methylenetetrahydrofolate:NADP+ oxidoreductase, EC 1.5.1.5
   NADP + 5-10-Methylenetetrahydrofolate <-> NADPH + 5-10-Methenyltetrahydrofolate  (cytosol)
   Genes: FPB0191_RS03600

3. 5,10-Methenyltetrahydrofolate 5-hydrolase(decyclizing), EC 3.5.4.9
   H2O + 5-10-Methenyltetrahydrofolate <-> H+ + 10-Formyltetrahydrofolate  (cytosol)
   Genes: FPB0191_RS00220 or FPB0191_RS03600

4. Formate:tetrahydrofolate ligase (ADP-forming), EC 6.3.4.3
   ATP + Formate + Tetrahydrofolate <-> ADP + Phosphate + 10-Formyltetrahydrofolate  (cytosol)
   Genes: FPB0191_RS00220

5. 5-methyltetrahydrofolate:NAD+ oxidoreductase, EC 1.5.1.20
   NAD + 5-Methyltetrahydrofolate <-> NADH + H+ + 5-10-Methylenetetrahydrofolate  (cytosol)
   Genes: FPB0191_RS11345

6. 5-Formyltetrahydrofolate cyclo-ligase (ADP-forming), EC 6.3.3.2
   ATP + 5-Formyltetrahydrofolate -> ADP + Phosphate + 5-10-Methenyltetrahydrofolate  (cytosol)
   Genes: FPB0191_RS03415

7. 5,6,7,8-Tetrahydrofolate:NADP+ oxidoreductase, EC 1.5.1.3
   NADP + Tetrahydrofolate <-> NADPH + H+ + Dihydrofolate  (cytosol)
   Genes: FPB0191_RS10115

8. Dihydrofolate:NADP+ oxidoreductase, EC 1.5.1.3
   NADP + Dihydrofolate <-> NADPH + H+ + Folate  (cytosol)
   Genes: FPB0191_RS10115

Genes: FPB0191_RS11345, FPB0191_RS03600, FPB0191_RS00220, FPB0191_RS03415, FPB0191_RS10115

Subsystem: One carbon pool by folate